One subsystem of filtered-Reactions.tbl (DriesClose/Validation-PaRMMoSaHN), a genome-scale metabolic model of an organism or community that the file does not name: 25 reactions and 5 genes.

1. Succinyl-CoA:acetyl-CoA C-acyltransferase, EC 2.3.1.9, 2.3.1.16
   CoA + 3-Oxoadipyl-CoA → Acetyl-CoA + Succinyl-CoA  (cytosol)
   Genes: MAHDIM_08525 or MAHDIM_10125
   KEGG R00829; MetaNetX MNXR94967

2. acetyl-CoA:propanoyl-CoA 2-C-acetyltransferase, EC 2.3.1.9, 2.3.1.16
   Acetyl-CoA + Propionyl-CoA ⇌ CoA + 2-Methylacetoacetyl-CoA  (cytosol)
   Genes: MAHDIM_08525 or MAHDIM_10125
   KEGG R00927; MetaNetX MNXR95195

3. butanoyl-CoA:acetyl-CoA C-butanoyltransferase, EC 2.3.1.9, 2.3.1.16
   Acetyl-CoA + Butyryl-CoA ⇌ CoA + 3-Oxohexanoyl-CoA  (cytosol)
   Genes: MAHDIM_08525 or MAHDIM_10125
   KEGG R01177; MetaNetX MNXR95196

4. Octanoyl-CoA:acetyl-CoA C-acyltransferase, EC 2.3.1.9, 2.3.1.16
   Acetyl-CoA + Octanoyl-CoA ⇌ CoA + 3-Oxodecanoyl-CoA  (cytosol)
   Genes: MAHDIM_08525 or MAHDIM_10125
   KEGG R03778; MetaNetX MNXR95198

5. myristoyl-CoA:acetylCoA C-myristoyltransferase, EC 2.3.1.9, 2.3.1.16
   Acetyl-CoA + Myristoyl-CoA ⇌ CoA + 3-Oxopalmitoyl-CoA  (cytosol)
   Genes: MAHDIM_08525 or MAHDIM_10125
   KEGG R03991; MetaNetX MNXR95203

6. Decanoyl-CoA:acetyl-CoA C-acyltransferase, EC 2.3.1.9, 2.3.1.16
   Acetyl-CoA + Decanoyl-CoA ⇌ CoA + 3-Oxododecanoyl-CoA  (cytosol)
   Genes: MAHDIM_08525 or MAHDIM_10125
   KEGG R04742; MetaNetX MNXR95200

7. Hexanoyl-CoA:acetyl-CoA C-acyltransferase, EC 2.3.1.9, 2.3.1.16
   Acetyl-CoA + Hexanoyl-CoA ⇌ CoA + 3-Oxooctanoyl-CoA  (cytosol)
   Genes: MAHDIM_08525 or MAHDIM_10125
   KEGG R04747; MetaNetX MNXR109092

8. rxn03796, EC 2.3.1.9, 2.3.1.16
   CoA + Benzoyl acetyl-CoA ⇌ H+ + Acetyl-CoA + Benzoyl-CoA  (cytosol)
   Genes: MAHDIM_08525 or MAHDIM_10125
   KEGG R05506; MetaNetX MNXR109642

9. Acyl-CoA:acetyl-CoA C-acyltransferase, EC 2.3.1.9, 2.3.1.16
   Acetyl-CoA + Acyl-CoA ⇌ CoA + 3-Oxoacyl-CoA  (cytosol)
   Genes: MAHDIM_08525 or MAHDIM_10125
   KEGG R00391; MetaNetX MNXR100928

10. Lauroyl-CoA:acetyl-CoA C-acyltransferase, EC 2.3.1.9, 2.3.1.16
   Acetyl-CoA + Lauroyl-CoA ⇌ CoA + 3-Oxotetradecanoyl-CoA  (cytosol)
   Genes: MAHDIM_08525 or MAHDIM_10125
   KEGG R03858; MetaNetX MNXR95201

11. rxn07681, EC 2.3.1.9, 2.3.1.16
   Acetyl-CoA + OPC6-CoA ⇌ CoA + 3-Oxo-OPC8-CoA  (cytosol)
   Genes: MAHDIM_08525 or MAHDIM_10125
   KEGG R07891; MetaNetX MNXR111474

12. rxn07685, EC 2.3.1.9, 2.3.1.16
   Acetyl-CoA + OPC4-CoA ⇌ CoA + 3-Oxo-OPC6-CoA  (cytosol)
   Genes: MAHDIM_08525 or MAHDIM_10125
   KEGG R07895; MetaNetX MNXR111478

13. rxn07689, EC 2.3.1.9, 2.3.1.16
   Acetyl-CoA + (+)-7-Isojasmonic acid CoA ⇌ CoA + 3-Oxo-OPC4-CoA  (cytosol)
   Genes: MAHDIM_08525 or MAHDIM_10125
   KEGG R07899; MetaNetX MNXR111482

14. rxn07727, EC 2.3.1.9, 2.3.1.16
   Acetyl-CoA + (4Z,7Z,10Z,13Z,16Z,19Z)-Docosahexaenoyl-CoA ⇌ CoA + (6Z,9Z,12Z,15Z,18Z,21Z)-3-Oxotetracosahexa-6,9,12,15,18,21-enoyl-CoA  (cytosol)
   Genes: MAHDIM_08525 or MAHDIM_10125
   KEGG R07937; MetaNetX MNXR111520

15. rxn07743, EC 2.3.1.9, 2.3.1.16
   Acetyl-CoA + (4Z,7Z,10Z,13Z,16Z)-Docosapentaenoyl-CoA ⇌ CoA + (6Z,9Z,12Z,15Z,18Z)-3-Oxotetracosapenta-6,9,12,15,18-enoyl-CoA  (cytosol)
   Genes: MAHDIM_08525 or MAHDIM_10125
   KEGG R07953; MetaNetX MNXR111536

16. 7-methyl-3-oxo-6-octenoyl-CoA:acetyl-CoA C-acyltransferase, EC 2.3.1.9, 2.3.1.16
   CoA + 7-Methyl-3-oxo-6-octenoyl-CoA ⇌ Acetyl-CoA + 5-Methylhex-4-enoyl-CoA  (cytosol)
   Genes: MAHDIM_08525 or MAHDIM_10125
   KEGG R08091; MetaNetX MNXR111670

17. 3-methylcrotonyl-CoA:acetyl-CoA C-acyltransferase, EC 2.3.1.9, 2.3.1.16
   CoA + 5-Methyl-3-oxo-4-hexenoyl-CoA ⇌ H+ + Acetyl-CoA + Dimethylacryloyl-CoA  (cytosol)
   Genes: MAHDIM_08525 or MAHDIM_10125
   KEGG R08095; MetaNetX MNXR111674

18. L-Leucine:2-oxoglutarate aminotransferase, EC 2.6.1.42
   2-Oxoglutarate + L-Leucine ⇌ L-Glutamate + 4MOP  (cytosol)
   Genes: MAHDIM_07335
   KEGG R01090; MetaNetX MNXR96229

19. L-Valine:2-oxoglutarate aminotransferase, EC 2.6.1.42
   2-Oxoglutarate + L-Valine ⇌ L-Glutamate + 3-Methyl-2-oxobutanoate  (cytosol)
   Genes: MAHDIM_07335
   KEGG R01214; MetaNetX MNXR96230

20. L-Isoleucine:2-oxoglutarate aminotransferase, EC 2.6.1.42
   2-Oxoglutarate + L-Isoleucine ⇌ L-Glutamate + 3MOP  (cytosol)
   Genes: MAHDIM_07335
   KEGG R02199; MetaNetX MNXR96228

21. (S)-3-methyl-2-oxopentanoate:NAD+ 2-oxidoreductase (CoA-methylbutanoylating), EC 1.2.1.25
   NAD + CoA + 3MOP → CO2 + NADH + 2-Methylbutyryl-CoA  (cytosol)
   Genes: MAHDIM_00660 and MAHDIM_00665
   MetaNetX MNXR102174

22. 3-methyl-2-oxobutanoate:NAD+ oxidoreductase (CoA-mehtylpropanoylating), EC 1.2.1.25
   NAD + CoA + 3-Methyl-2-oxobutanoate → CO2 + NADH + Isobutyryl-CoA  (cytosol)
   Genes: MAHDIM_00660 and MAHDIM_00665
   KEGG R01210; MetaNetX MNXR102173

23. 4-methyl-2-oxopentanoate:NAD+ oxidoreductase (CoA-mehtylpropanoylating), EC 1.2.1.25
   NAD + CoA + 4MOP → CO2 + NADH + Isovaleryl-CoA  (cytosol)
   Genes: MAHDIM_00660 and MAHDIM_00665
   KEGG R01651; MetaNetX MNXR102172

24. acetyl-CoA C-acyltransferase, putative / 3-ketoacyl-CoA thiolase, putative, EC 2.3.1.9, 2.3.1.16
   CoA + 3alpha,7alpha-Dihydroxy-5beta-24-oxocholestanoyl-CoA → Propionyl-CoA + Chenodeoxyglycocholoyl-CoA  (cytosol)
   Genes: MAHDIM_08525 or MAHDIM_10125

25. 3-ketoacyl-CoA thiolase, EC 2.3.1.9, 2.3.1.16
   CoA + 3-Oxostearoyl-CoA → H+ + Acetyl-CoA + Palmitoyl-CoA  (cytosol)
   Genes: MAHDIM_08525 or MAHDIM_10125

Subsystem: L-isoleucine degradation I